Thiamine metabolism in Streptococcus gordonii
Subsystem of 1302.322 (emmamglass/ProbioticsAndWomensHealth), a genome-scale metabolic model of Streptococcus gordonii. It holds 3 reactions and 4 genes.
The model file names no subsystems; reactions are grouped by the subsystem or pathway that their identifiers have in BiGG, VMH, KEGG or MetaCyc, so a group may be only a fragment of its pathway.
Identifiers like sgo:SGO_0197 are KEGG genes, often of other species, which seem to stand in for this genome's matching genes.

1. Rxnqt-4191.D, EC 3.1.3.-, 3.1.3.100, 3.1.3.2
   Thiamine phosphate + H2O -> Thiamin + Phosphate + H+  (cytosol)
   Genes: sgo:SGO_0197 or psuu:Psuf_007680 or sct:SCAT_4076

2. Thiamine Pyrophosphokinase, EC 2.7.6.2
   ATP + Thiamin <-> AMP + TPP + H+  (cytosol)
   Genes: sgo:SGO_0199

3. Thiamin Diphosphate Phosphohydrolase, EC 3.6.1.15
   TPP + H2O <-> Phosphate + H+ + Thiamine phosphate  (cytosol)
   Genes: sgo:SGO_0197 or psuu:Psuf_007680 or sct:SCAT_4076

Genes: sgo:SGO_0197, psuu:Psuf_007680, sct:SCAT_4076, sgo:SGO_0199